Pathway: Monobactam biosynthesis - Streptomyces sp. CFMR 7
KEGG pathway scz00261
Organism: Streptomyces sp. CFMR 7 (Prokaryotes > Bacteria > Actinomycetota > Streptomyces)
Projected from a reference pathway through KEGG orthologs, so not all of it need apply to this organism.
Class: Metabolism > Biosynthesis of other secondary metabolites

Reactions:
- L-4-Hydroxyphenylglycine + L-Arginine + L-Serine => Nocardicin G. 5 ATP + 3 L-4-Hydroxyphenylglycine + L-Arginine + L-Serine + H2O <=> 5 AMP + 5 Diphosphate + Nocardicin G + L-4-Hydroxyphenylglycyl-L-arginine (R10880). Catalysed by MbtH protein: ABE83_02270, ABE83_21250, ABE83_07135, ABE83_21640, ABE83_01205, ABE83_33720.
- L-Aspartate => 4-Phospho-L-aspartate. ATP + L-Aspartate <=> ADP + 4-Phospho-L-aspartate (R00480, EC 2.7.2.4). Catalysed by aspartate kinase: ABE83_19910.
- Sulfate => Adenylyl sulfate. ATP + Sulfate <=> Diphosphate + Adenylyl sulfate (R00529, EC 2.7.7.4). Catalysed by sulfate adenylyltransferase subunit 1: ABE83_05990; sulfate adenylyltransferase subunit 2: ABE83_05985.
- Pyruvate + L-Aspartate 4-semialdehyde => (2S,4S)-4-Hydroxy-2,3,4,5-tetrahydrodipicolinate. L-Aspartate 4-semialdehyde + Pyruvate <=> (2S,4S)-4-Hydroxy-2,3,4,5-tetrahydrodipicolinate + H2O (R10147, EC 4.3.3.7). Catalysed by 4-hydroxy-tetrahydrodipicolinate synthase: ABE83_28505, ABE83_04250, ABE83_08775, ABE83_05090.
- (2S,4S)-4-Hydroxy-2,3,4,5-tetrahydrodipicolinate => 2,3,4,5-Tetrahydrodipicolinate. 2,3,4,5-Tetrahydrodipicolinate + NAD+ + H2O <=> (2S,4S)-4-Hydroxy-2,3,4,5-tetrahydrodipicolinate + NADH + H+ (R04198, EC 1.17.1.8). Catalysed by 4-hydroxy-tetrahydrodipicolinate reductase: ABE83_08800.
- (2S,4S)-4-Hydroxy-2,3,4,5-tetrahydrodipicolinate => 2,3,4,5-Tetrahydrodipicolinate. 2,3,4,5-Tetrahydrodipicolinate + NADP+ + H2O <=> (2S,4S)-4-Hydroxy-2,3,4,5-tetrahydrodipicolinate + NADPH + H+ (R04199, EC 1.17.1.8). Catalysed by 4-hydroxy-tetrahydrodipicolinate reductase: ABE83_08800.

Other genes on the map:
- ABE83_19915: aspartate-semialdehyde dehydrogenase [K00133; EC 1.2.1.11]
- ABE83_24860: aspartate-semialdehyde dehydrogenase [K00133; EC 1.2.1.11]
